Model Exported from COBRA Toolbox (emilpaulitz/PCM): MetaCyc:L-tyrosine biosynthesis II
Organism: an organism or community that the file does not name
7 reactions and 4 genes.

reaction | equation | compartment | EC | gene rule | PMID
R00733: L-arogenate:NADP+ oxidoreductase | Nicotinamide adenine dinucleotide phosphate + Arogenate + 0.111778 prot_G00328 -> Nicotinamide adenine dinucleotide phosphate - reduced + L-Tyrosine + CO2, carbon dioxide | chloroplast | 1.3.1.78 | ATBay_0_1G24640 | -
R01715: Chorismate pyruvatemutase | Chorismate + 2.43541e-05 prot_G00877 -> Prephenate | chloroplast | 5.4.99.5 | ATBay_0_3G38120 | -
R01715_REV: Chorismate pyruvatemutase (reversible) | Prephenate + 9.46846e-05 prot_G00877 -> Chorismate | chloroplast | 5.4.99.5 | ATBay_0_3G38120 | -
R01731_REV: L-arogenate:2-oxoglutarate aminotransferase (reversible) | Aspartate + Prephenate + 0.217949 prot_Q9SIE1 -> Oxaloacetate + Arogenate | chloroplast | 2.6.1.57, 2.6.1.78 | At2g22250 | -
R01731: L-arogenate:2-oxoglutarate aminotransferase | Oxaloacetate + Arogenate + 0.0283333 prot_Q9SIE1 -> Aspartate + Prephenate | chloroplast | 2.6.1.57, 2.6.1.78 | At2g22250 | -
R07276_REV: L-arogenate:2-oxoglutarate aminotransferase (reversible) | Glutamate + Prephenate + 0.196343 prot_G00537 -> alpha-Ketoglutarate, 2-Oxoglutarate + Arogenate | chloroplast | 2.6.1.79 | ATBay_0_2G22120 | -
R07276: L-arogenate:2-oxoglutarate aminotransferase | alpha-Ketoglutarate, 2-Oxoglutarate + Arogenate + 0.0589028 prot_G00537 -> Glutamate + Prephenate | chloroplast | 2.6.1.79 | ATBay_0_2G22120 | -